Transport in Helicobacter canis NCTC 12740
Subsystem of EMBL GEMs Helicobacter canis NCTC 12740, a genome-scale metabolic model of Helicobacter canis NCTC 12740. It holds 43 reactions and 28 genes.
The model file names no subsystems; reactions are grouped by the subsystem or pathway that their identifiers have in BiGG, VMH, KEGG or MetaCyc, so a group may be only a fragment of its pathway.

- H+ [extracellular space] + 2-Phosphoglycolate [extracellular space] <=> 2-Phosphoglycolate [cytosol] + H+ [cytosol]. 2 Phosphoglycolate transport inout via proton symport, no gene assigned.
- 5-Methylthio-D-ribose [extracellular space] + H+ [extracellular space] <=> 5-Methylthio-D-ribose [cytosol] + H+ [cytosol]. 5 Methylthio D ribose transport inout via proton symport, no gene assigned.
- L Arabinitol [extracellular space] <=> L Arabinitol [cytosol]. L arabinitol transport via passive diffusion, no gene assigned.
- ATP [cytosol] + Cadmium [cytosol] + H2O [cytosol] => ADP [cytosol] + H+ [cytosol] + Phosphate [cytosol] + Cadmium [extracellular space]. Cadmium transport out via ABC system (EC 3.6.3.46), encoded by WP_023930134.1.
- Citrate [extracellular space] + H+ [extracellular space] + Nickel [extracellular space] => Citrate [cytosol] + H+ [cytosol] + Nickel [cytosol]. Citrate transport in via Ni complex, no gene assigned.
- Co2+ [cytosol] <=> Co2+ [extracellular space]. Cobalt (Co+2) transport via diffusion (extracellular to cytoplasm), no gene assigned.
- ATP [cytosol] + Cu2+ [cytosol] + H2O [cytosol] => ADP [cytosol] + H+ [cytosol] + Phosphate [cytosol] + Cu2+ [extracellular space]. Copper export via ATPase (EC 3.6.3.4), encoded by WP_023930038.1.
- Dodecanoate (n-C12:0) [periplasm] + H+ [periplasm] => Dodecanoate (n-C12:0) [cytosol] + H+ [cytosol]. Dodecanoate transport via proton symport, no gene assigned.
- ATP [cytosol] + H2O [cytosol] + Fe2+ [extracellular space] => ADP [cytosol] + Fe2+ [cytosol] + H+ [cytosol] + Phosphate [cytosol]. Iron (II) transport via ABC system, encoded by WP_023929935.1.
- ATP [cytosol] + H2O [cytosol] + 2 Citrate [extracellular space] + Fe3+ [extracellular space] => ADP [cytosol] + 2 Citrate [cytosol] + Fe3+ [cytosol] + H+ [cytosol] + Phosphate [cytosol]. Iron  III  dicitrate transport via ABC system, encoded by WP_084330978.1.
- Fumarate [extracellular space] + H+ [extracellular space] <=> Fumarate [cytosol] + H+ [cytosol]. Fumarate reversible transport via symport, encoded by WP_023929234.1.
- 2 Phosphate [cytosol] + D-Glucose 1-phosphate [extracellular space] => D-Glucose 1-phosphate [cytosol] + 2 Phosphate [extracellular space]. Glucose 1 phosphate transport via phosphate antiport, no gene assigned.
- D-Glucuronate [extracellular space] + H+ [extracellular space] <=> D-Glucuronate [cytosol] + H+ [cytosol]. D-glucuronate transport via proton symport, reversible, no gene assigned.
- ATP [cytosol] + H2O [cytosol] + L-Glutamine [extracellular space] => ADP [cytosol] + L-Glutamine [cytosol] + H+ [cytosol] + Phosphate [cytosol]. L-glutamine transport via ABC system (EC 3.6.3.21), encoded by WP_023930048.1 and WP_023930303.1 and WP_023930321.1 and WP_023930322.1.
- L-Glutamate [extracellular space] + H+ [extracellular space] <=> L-Glutamate [cytosol] + H+ [cytosol]. L glutamate transport via proton symport  reversible, encoded by WP_023929773.1.
- Phosphate [cytosol] + Glycerol 3-phosphate [extracellular space] => Glycerol 3-phosphate [cytosol] + Phosphate [extracellular space]. Glycerol-3-phosphate : phosphate antiporter, no gene assigned.
- H+ [periplasm] + Hexadecanoate (n-C16:0) [periplasm] => H+ [cytosol] + Hexadecanoate (n-C16:0) [cytosol]. Hexadecanoate transport via proton symport, encoded by WP_023930060.1.
- H+ [extracellular space] + L-Isoleucine [extracellular space] <=> H+ [cytosol] + L-Isoleucine [cytosol]. L isoleucine reversible transport via proton symport, encoded by WP_023930605.1 and WP_034578456.1.
- H+ [extracellular space] + Inosine [extracellular space] => H+ [cytosol] + Inosine [cytosol]. Inosine transport in via proton symport, no gene assigned.
- H+ [extracellular space] + L-Leucine [extracellular space] <=> H+ [cytosol] + L-Leucine [cytosol]. L leucine reversible transport via proton symport, encoded by WP_023930605.1 and WP_034578456.1.
- L-Leucine [periplasm] + Sodium [periplasm] <=> L-Leucine [cytosol] + Sodium [cytosol]. L-leucine transport in via sodium symport, no gene assigned.
- L-Lysine [cytosol] + H+ [extracellular space] => H+ [cytosol] + L-Lysine [extracellular space]. L lysine transport out via proton antiport reversible, encoded by WP_084330927.1.
- L-Lactate [cytosol] + Sodium [cytosol] + 2 H+ [extracellular space] + L-Malate [extracellular space] => 2 H+ [cytosol] + L-Malate [cytosol] + L-Lactate [extracellular space] + Sodium [extracellular space]. Malate HNa lactate antiporter, encoded by WP_023930769.1.
- H+ [extracellular space] + L-Malate [extracellular space] <=> H+ [cytosol] + L-Malate [cytosol]. L malate reversible transport via proton symport, encoded by WP_023929234.1.
- H+ [periplasm] + L-Malate [periplasm] <=> H+ [cytosol] + L-Malate [cytosol]. Malate transport via diffusion (periplasm to cytosol), no gene assigned.
- ATP [cytosol] + H2O [cytosol] + L-Methionine [extracellular space] => ADP [cytosol] + H+ [cytosol] + L-Methionine [cytosol] + Phosphate [cytosol]. L-methionine transport via ABC system, encoded by WP_023929330.1 and WP_023930884.1 and WP_084331008.1.
- Magnesium [extracellular space] => Magnesium [cytosol]. Magnesium transport in/out via permease (no H+), no gene assigned.
- ATP [cytosol] + H2O [cytosol] + Mn2+ [extracellular space] => ADP [cytosol] + H+ [cytosol] + Mn2+ [cytosol] + Phosphate [cytosol]. Manganese transport via ABC system (EC 3.6.3.35), encoded by WP_023930063.1 and WP_023930064.1 and WP_023930067.1.
- Sodium [cytosol] + 2 H+ [extracellular space] => 2 H+ [cytosol] + Sodium [extracellular space]. Sodium proton antiporter (H:NA is 2), encoded by WP_023929305.1.
- H+ [periplasm] + Undecaprenyl diphosphate galactose-rhamnose-mannose-abequose-acetyl [cytosol] => H+ [cytosol] + Undecaprenyl diphosphate galactose-rhamnose-mannose-abequose-acetyl [periplasm]. O-antigen unit (O5) translocase, no gene assigned.
- Undecaprenyl diphosphate galactose-rhamnose-mannose-abequose-acetyl [periplasm] => Undecaprenyl diphosphate galactose-rhamnose-mannose-abequose-acetyl [extracellular space]. O-antigen unit (O5) translocase, no gene assigned.
- H+ [periplasm] + Octadecanoate (n-C18:0) [periplasm] => H+ [cytosol] + Octadecanoate (n-C18:0) [cytosol]. Octadecanoate transport via proton symport, no gene assigned.
- H+ [periplasm] + Octadecenoate (n-C18:1) [periplasm] => H+ [cytosol] + Octadecenoate (n-C18:1) [cytosol]. Octadecenoate transport via proton symport, no gene assigned.
- H+ [extracellular space] + Phenylacetic acid [extracellular space] <=> H+ [cytosol] + Phenylacetic acid [cytosol]. PACt2r, no gene assigned.
- ATP [cytosol] + H2O [cytosol] + Phosphate [extracellular space] => ADP [cytosol] + H+ [cytosol] + 2 Phosphate [cytosol]. Phosphate transport via ABC system (EC 3.6.3.27), encoded by WP_023930899.1 or (WP_023928914.1 and WP_023930898.1 and WP_023930899.1 and WP_034577876.1).
- 3 Sodium [extracellular space] + Phosphate [extracellular space] => 3 Sodium [cytosol] + Phosphate [cytosol]. Phosphate transport in/out via three Na+ symporter, encoded by WP_023929848.1.
- H+ [extracellular space] + D-O-Phosphoserine [extracellular space] <=> H+ [cytosol] + D-O-Phosphoserine [cytosol]. D O Phosphoserine transport inout via proton symport, no gene assigned.
- H+ [extracellular space] + L-Serine [extracellular space] <=> H+ [cytosol] + L-Serine [cytosol]. L serine reversible transport via proton symport, encoded by WP_023929814.1.
- Sulfur [extracellular space] <=> Sulfur [cytosol]. Sulfur diffusion, spontaneous (no gene).
- H+ [extracellular space] + Thymine [extracellular space] <=> H+ [cytosol] + Thymine [cytosol]. Thymine transport inout via proton symport, no gene assigned.
- H+ [periplasm] + Tetradecanoate (n-C14:0) [periplasm] => H+ [cytosol] + Tetradecanoate (n-C14:0) [cytosol]. Tetradecanoate transport via proton symport, no gene assigned.
- H+ [extracellular space] + L-Valine [extracellular space] <=> H+ [cytosol] + L-Valine [cytosol]. L valine reversible transport via proton symport, encoded by WP_023930605.1 and WP_034578456.1.
- ATP [cytosol] + H2O [cytosol] + Zinc [extracellular space] => ADP [cytosol] + H+ [cytosol] + Phosphate [cytosol] + Zinc [cytosol]. Zinc transport via ABC system (EC 3.6.3.5), encoded by WP_023930063.1 and WP_023930064.1 and WP_023930067.1.

Genes: WP_023930134.1, WP_023930038.1, WP_023929935.1, WP_084330978.1, WP_023929234.1, WP_023930048.1, WP_023930303.1, WP_023930321.1, WP_023930322.1, WP_023929773.1, WP_023930060.1, WP_023930605.1, WP_034578456.1, WP_084330927.1, WP_023930769.1, WP_023929330.1, WP_023930884.1, WP_084331008.1, WP_023930063.1, WP_023930064.1, WP_023930067.1, WP_023929305.1, WP_023930899.1, WP_023928914.1, WP_023930898.1, WP_034577876.1, WP_023929848.1, WP_023929814.1